One subsystem of Geobacillus thermoglucosidasius genome-scale model (biosustain/p-thermo), a genome-scale metabolic model of an organism or community that the file does not name: 27 reactions and 10 genes.

1. butanoyl-CoA:acetyl-CoA C-butanoyltransferase, EC 2.3.1.9, 2.3.1.16
   Butanoyl-CoA + Acetyl-CoA ⇌ CoA + 3-Oxohexanoyl-CoA  (cytosol)
   Genes: RTMO02611 or RTMO00176 or RTMO02305 or RTMO01628 or RTMO03780
   Rhea 31111; KEGG R01177; MetaNetX MNXR95196

2. (S)-hydroxyhexanoyl-CoA:NAD+ oxidoreductase, EC 1.1.1.35, 1.1.1.211
   (S)-Hydroxyhexanoyl-CoA + NAD+ ⇌ 3-Oxohexanoyl-CoA + NADH + H+  (cytosol)
   Genes: RTMO02306
   Rhea 31143; KEGG R04748; MetaNetX MNXR100543

3. Octanoyl-CoA:acetyl-CoA C-acyltransferase, EC 2.3.1.16
   Acetyl-CoA + Octanoyl-CoA ⇌ CoA + 3-Oxodecanoyl-CoA  (cytosol)
   Genes: RTMO02305 or RTMO02611 or RTMO03780
   Rhea 31087; KEGG R03778; MetaNetX MNXR95198

4. (S)-hydroxydecanoyl-CoA:NAD+ oxidoreductase, EC 1.1.1.35, 1.1.1.211
   (S)-Hydroxydecanoyl-CoA + NAD+ ⇌ 3-Oxodecanoyl-CoA + NADH + H+  (cytosol)
   Genes: RTMO02306
   Rhea 31187; KEGG R04743; MetaNetX MNXR100545

5. Lauroyl-CoA:acetyl-CoA C-acyltransferase, EC 2.3.1.16
   Acetyl-CoA + Lauroyl-CoA ⇌ CoA + 3-Oxotetradecanoyl-CoA  (cytosol)
   Genes: RTMO02305 or RTMO02611 or RTMO03780
   Rhea 31091; KEGG R03858; MetaNetX MNXR95201

6. (S)-3-Hydroxytetradecanoyl-CoA:NAD+ oxidoreductase, EC 1.1.1.35, 1.1.1.211
   (S)-3-Hydroxytetradecanoyl-CoA + NAD+ ⇌ 3-Oxotetradecanoyl-CoA + NADH + H+  (cytosol)
   Genes: RTMO02306
   Rhea 31167; KEGG R04739; MetaNetX MNXR100547

7. myristoyl-CoA:acetylCoA C-myristoyltransferase, EC 2.3.1.155
   Acetyl-CoA + Tetradecanoyl-CoA ⇌ CoA + 3-Oxopalmitoyl-CoA  (cytosol)
   Genes: RTMO02611 or RTMO03780 or RTMO02305
   Rhea 18161; KEGG R03991; MetaNetX MNXR95203

8. (S)-3-Hydroxyhexadecanoyl-CoA:NAD+ oxidoreductase, EC 1.1.1.35, 1.1.1.211
   (S)-3-Hydroxyhexadecanoyl-CoA + NAD+ ⇌ 3-Oxopalmitoyl-CoA + NADH + H+  (cytosol)
   Genes: RTMO02306
   Rhea 31159; KEGG R04737; MetaNetX MNXR100548

9. (S)-3-Hydroxydodecanoyl-CoA hydro-lyase, EC 4.2.1.17, 4.2.1.74
   (S)-3-Hydroxydodecanoyl-CoA ⇌ H2O + 2-trans-Dodecenoyl-CoA  (cytosol)
   Genes: RTMO02614 or RTMO02615 or RTMO02306 or RTMO01440
   Rhea 31075; KEGG R04170; MetaNetX MNXR97890

10. (S)-3-Hydroxyhexadecanoyl-CoA hydro-lyase, EC 4.2.1.17, 4.2.1.74
   (S)-3-Hydroxyhexadecanoyl-CoA ⇌ H2O + trans-Hexadec-2-enoyl-CoA  (cytosol)
   Genes: RTMO01440 or RTMO02306 or RTMO02614 or RTMO02615
   Rhea 31163; KEGG R04738; MetaNetX MNXR97892

11. (S)-3-Hydroxytetradecanoyl-CoA hydro-lyase, EC 4.2.1.17, 4.2.1.74
   (S)-3-Hydroxytetradecanoyl-CoA ⇌ H2O + trans-Tetradec-2-enoyl-CoA  (cytosol)
   Genes: RTMO02614 or RTMO01440 or RTMO02306 or RTMO02615
   Rhea 31171; KEGG R04740; MetaNetX MNXR97891

12. (S)-3-hydroxydodecanoyl-CoA:NAD+ oxidoreductase, EC 1.1.1.35, 1.1.1.211
   (S)-3-Hydroxydodecanoyl-CoA + NAD+ ⇌ 3-Oxododecanoyl-CoA + NADH + H+  (cytosol)
   Genes: RTMO02306
   Rhea 31179; KEGG R04741; MetaNetX MNXR100546

13. Decanoyl-CoA:acetyl-CoA C-acyltransferase, EC 2.3.1.16
   Decanoyl-CoA + Acetyl-CoA ⇌ CoA + 3-Oxododecanoyl-CoA  (cytosol)
   Genes: RTMO02611 or RTMO03780 or RTMO02305
   Rhea 31183; KEGG R04742; MetaNetX MNXR95200

14. (S)-Hydroxydecanoyl-CoA hydro-lyase, EC 4.2.1.17, 4.2.1.74
   (S)-Hydroxydecanoyl-CoA + 3 H+ ⇌ trans-Dec-2-enoyl-CoA + H2O  (cytosol)
   Genes: RTMO02306 or RTMO01440 or RTMO02614 or RTMO02615
   Rhea 31191; KEGG R04744; MetaNetX MNXR97889

15. (S)-hydroxyoctanoyl-CoA:NAD+ oxidoreductase, EC 1.1.1.35, 1.1.1.211
   (S)-Hydroxyoctanoyl-CoA + NAD+ ⇌ 3-Oxooctanoyl-CoA + NADH + H+  (cytosol)
   Genes: RTMO02306
   Rhea 31195; KEGG R04745; MetaNetX MNXR100544

16. Hexanoyl-CoA:acetyl-CoA C-acyltransferase, EC 2.3.1.16
   Hexanoyl-CoA + Acetyl-CoA ⇌ CoA + 3-Oxooctanoyl-CoA  (cytosol)
   Genes: RTMO02305 or RTMO03780 or RTMO02611
   Rhea 31203; KEGG R04747; MetaNetX MNXR109092

17. (S)-Hydroxyoctanoyl-CoA hydro-lyase, EC 4.2.1.17, 4.2.1.74
   (S)-Hydroxyoctanoyl-CoA ⇌ H2O + trans-Oct-2-enoyl-CoA  (cytosol)
   Genes: RTMO02614 or RTMO02306 or RTMO02615 or RTMO01440
   Rhea 31199; KEGG R04746; MetaNetX MNXR97888

18. (S)-Hydroxyhexanoyl-CoA hydro-lyase, EC 4.2.1.17, 4.2.1.74
   (S)-Hydroxyhexanoyl-CoA ⇌ H2O + trans-Hex-2-enoyl-CoA  (cytosol)
   Genes: RTMO01440 or RTMO02614 or RTMO02306 or RTMO02615
   Rhea 30547; KEGG R04749; MetaNetX MNXR97886

19. Enoyl-[acyl-carrier-protein] reductase (NADPH) (n-C4:0), EC 2.3.1.86
   But-2-enoyl-[acyl-carrier + NADPH + H+ → Butyryl-[acp] + NADP+  (cytosol)
   Genes: RTMO12345
   MetaNetX MNXR97864

20. Beta-ketoacyl-ACP synthase (2), EC 2.3.1.180
   Acetyl-CoA + Malonyl-[acyl-carrier + H+ → Acetoacetyl-[acp] + CoA + CO2  (cytosol)
   KEGG R10707; MetaNetX MNXR100913

21. 3-oxoacyl-[acyl-carrier-protein] reductase (n-C4:0), EC 1.1.1.100
   Acetoacetyl-[acp] + NADPH + H+ → NADP+ + (3R)-3-Hydroxybutanoyl-[acyl-carrier  (cytosol)
   KEGG R02767

22. Enoyl-[acyl-carrier-protein] reductase (NADPH) (n-C8:0), EC 2.3.1.86
   trans-Oct-2-enoyl-[acp] + NADPH + H+ → Octanoyl-[acp] + NADP+  (cytosol)
   Genes: RTMO12345
   MetaNetX MNXR97868

23. Enoyl-[acyl-carrier-protein] reductase (NADPH) (n-C10:0), EC 2.3.1.86
   trans-Dec-2-enoyl-[acp] + NADPH + H+ → Decanoyl-[acp] + NADP+  (cytosol)
   Genes: RTMO12345
   MetaNetX MNXR97846

24. Enoyl-[acyl-carrier-protein] reductase (NADPH) (n-C12:0), EC 2.3.1.86
   trans-Dodec-2-enoyl-[acp] + NADPH + H+ → Dodecanoyl-[acyl-carrier + NADP+  (cytosol)
   Genes: RTMO12345
   MetaNetX MNXR97848

25. Enoyl-[acyl-carrier-protein] reductase (NADPH) (n-C14:0), EC 2.3.1.86
   trans-Tetradec-2-enoyl-[acp] + NADPH + H+ → Tetradecanoyl-[acp] + NADP+  (cytosol)
   Genes: RTMO12345
   MetaNetX MNXR97852

26. Enoyl-[acyl-carrier-protein] reductase (NADPH) (n-C16:0), EC 1.3.1.10
   trans-Hexadec-2-enoyl-[acp] + NADPH + H+ → Hexadecanoyl-[acp] + NADP+  (cytosol)
   Genes: RTMO12345
   MetaNetX MNXR97856

27. Enoyl-[acyl-carrier-protein] reductase (NADPH) (n-C18:0), EC 1.3.1.10
   (2E)-Octadecenoyl-[acp] + NADPH + H+ → Octadecanoyl-[acyl-carrier protein] + NADP+  (cytosol)
   Genes: RTMO12345
   MetaNetX MNXR97860

Genes: RTMO02611, RTMO00176, RTMO02305, RTMO01628, RTMO03780, RTMO02614, RTMO02615, RTMO02306, RTMO01440, RTMO12345

Subsystem: 00062 - Fatty acid elongation